SRR9220300.asm1 (Gibbons-Lab/2021_microbiome_course_data): Nitrogen metabolism
Organism: an organism or community that the file does not name
6 reactions and 3 genes.
The model file names no subsystems; reactions are grouped by the subsystem or pathway that their identifiers have in BiGG, VMH, KEGG or MetaCyc, so a group may be only a fragment of its pathway.

1. Allantoinase (ALLTN), EC 3.5.2.5
   Allantoin + H2O → Allantoate + H+  (cytosol)

2. Carboxylic acid dissociation (H2CO3D)
   CO2 + H2O ⇌ Carbonic acid  (cytosol)
   Genes: k141_79_10

3. Nitrite Reductase (Ubiquinole-8, periplasm) (NTRIR3pp)
   2 H+ [periplasm] + Nitrite [periplasm] + 3 Ubiquinol-8 [cytosol] → 2 H2O [periplasm] + Ammonium [periplasm] + 3 Ubiquinone-8 [cytosol]

4. Ureidoglycolate hydrolase (UGLYCH), EC 3.5.1.116, 3.5.3.19
   H2O + 2 H+ + (-)-Ureidoglycolate → CO2 + Glyoxylate + 2 Ammonium  (cytosol)

5. Glutamate dehydrogenase (NAD) (GDH1), EC 1.4.1.2, 1.4.1.3, 1.4.1.4
   L-Glutamate + H2O + Nicotinamide adenine dinucleotide ⇌ 2-Oxoglutarate + 2 H+ + Nicotinamide adenine dinucleotide - reduced + Ammonia  (cytosol)
   Genes: k141_79_24

6. L-glutamate ferredoxin oxidoreductase (GLMS_syn), EC 1.4.7.1
   2-Oxoglutarate + 2 Reduced ferredoxin + L-Glutamine + 2 H+ → 2 Oxidized ferredoxin + 2 L-Glutamate  (cytosol)
   Genes: k141_60_22